A KEGG organism pathway
Organism: Buchnera aphidicola LL01 (Acyrthosiphon pisum) (Prokaryotes > Bacteria > Enterobacteria > Buchnera)
Genes are placed on KEGG's reference pathway by orthology. The organism may not use every step.

[Genes]
- CWO_01555: glyceraldehyde 3-phosphate dehydrogenase A [K00134; EC 1.2.1.12]

The pathway described above: Pathogenic Escherichia coli infection - Buchnera aphidicola LL01 (Acyrthosiphon pisum)
KEGG pathway bua05130
Class: Human Diseases > Infectious disease: bacterial
